ROS detoxification in Escherichia coli KTE226
Subsystem of AGORA2 Escherichia coli KTE226, a genome-scale metabolic model of Escherichia coli KTE226, version 2.01. It holds 3 reactions and 8 genes.

- 2 H+ + 2 superoxide → Hydrogen peroxide + O2 in the cytosol. Superoxide Dismutase (EC 1.15.1.1), encoded by A17Q_RS21410 or (WP_000007283.1 or A17Q_RS11940) or A17Q_RS12000 or WP_001298528.1.
- Hydrogen peroxide + Reduced thioredoxin → 2 H2O + Oxidized thioredoxin in the cytosol. hydrogen peroxide reductase (thioredoxin) (EC 1.11.1.7), encoded by A17Q_RS00605.
- 2 Hydrogen peroxide → 2 H2O + O2 in the cytosol. Hydrogen-Peroxide:Hydrogen-Peroxide Oxidoreductase Ec:1.11.1.6, encoded by (A17Q_RS21220 or A17Q_RS11570) or (A17Q_RS11570 or A17Q_RS21220).

Genes: A17Q_RS21410, WP_000007283.1, A17Q_RS11940, A17Q_RS12000, WP_001298528.1, A17Q_RS00605, A17Q_RS21220, A17Q_RS11570